One subsystem of model_tgondii_dss (BioSystemsUM/merlinv4_paper), a genome-scale metabolic model of Toxoplasma gondii ME49: 12 reactions and 16 genes.

1. Tryptamine + H2O + Oxygen <=> Indole-3-acetaldehyde + Ammonia + Hydrogen peroxide, EC 1.4.3.4, 1.4.3.22
   Tryptamine + H2O + Oxygen <-> Indole-3-acetaldehyde + Ammonia + Hydrogen peroxide  (inside)
   Genes: TGME49_286782 or LSD1 [TGME49_242415]
   KEGG R02173

2. Indole-3-acetaldehyde + NAD+ + H2O <=> Indole-3-acetate + NADH + H+, EC 1.2.1.3
   Indole-3-acetaldehyde + H2O + NAD+ <-> H+ + NADH + Indole-3-acetate  (inside)
   Genes: TGME49_264000 or TGME49_288450
   KEGG R02678

3. Serotonin + H2O + Oxygen <=> 5-Hydroxyindoleacetaldehyde + Ammonia + Hydrogen peroxide, EC 1.4.3.4
   H2O + Oxygen + Serotonin <-> Ammonia + Hydrogen peroxide + 5-Hydroxyindoleacetaldehyde  (inside)
   Genes: LSD1 [TGME49_242415]
   KEGG R02908

4. 5-Hydroxyindoleacetaldehyde + NAD+ + H2O <=> 5-Hydroxyindoleacetate + H+ + NADH, EC 1.2.1.3
   H2O + NAD+ + 5-Hydroxyindoleacetaldehyde <-> 5-Hydroxyindoleacetate + H+ + NADH  (inside)
   Genes: TGME49_288450 or TGME49_264000
   KEGG R04903

5. Melatonin + [Reduced NADPH---hemoprotein reductase] + Oxygen <=> 6-Hydroxymelatonin + [Oxidized NADPH---hemoprotein reductase] + H2O, EC 1.14.14.1
   Oxygen + Melatonin + [Reduced NADPH---hemoprotein reductase] <-> H2O + [Oxidized NADPH---hemoprotein reductase] + 6-Hydroxymelatonin  (inside)
   Genes: TGME49_315770
   KEGG R03629

6. Tetrahydrobiopterin + L-Tryptophan + Oxygen <=> 5-Hydroxy-L-tryptophan + Dihydrobiopterin + H2O, EC 1.14.16.4
   Oxygen + Tetrahydrobiopterin + L-Tryptophan <-> H2O + 5-Hydroxy-L-tryptophan + Dihydrobiopterin  (inside)
   Genes: AAH2 [TGME49_212740] or TGME49_212710 or AAH1 [TGME49_287510]
   KEGG R01814

7. (S)-3-Hydroxybutanoyl-CoA <=> Crotonoyl-CoA + H2O, EC 4.2.1.17
   (S)-3-Hydroxybutanoyl-CoA <-> H2O + Crotonoyl-CoA  (inside)
   Genes: TGME49_242390 or TGME49_317705
   KEGG R03026

8. Glutaryl-CoA + Electron-transferring flavoprotein <=> Crotonoyl-CoA + Reduced electron-transferring flavoprotein + CO2, EC 1.3.8.6
   Electron-transferring flavoprotein + Glutaryl-CoA <-> Crotonoyl-CoA + Reduced electron-transferring flavoprotein + CO2  (inside)
   Genes: TGME49_231900
   KEGG R02488

9. 2 Acetyl-CoA <=> CoA + Acetoacetyl-CoA, EC 2.3.1.9, 2.3.1.16
   2 Acetyl-CoA <-> Acetoacetyl-CoA + CoA  (inside)
   Genes: TGME49_273740 or TGME49_301120
   KEGG R00238

10. 3-Hydroxykynurenamine + Oxygen <=> 4,8-Dihydroxyquinoline + Ammonia + Hydrogen peroxide, EC 1.4.3.4
   Oxygen + 3-Hydroxykynurenamine <-> Ammonia + Hydrogen peroxide + 4,8-Dihydroxyquinoline  (inside)
   Genes: LSD1 [TGME49_242415]
   KEGG R04907

11. 2-Oxoadipate + CoA + NAD+ <=> Glutaryl-CoA + CO2 + NADH + H+, EC 1.2.4.2, 2.3.1.61, 1.8.1.4
   NAD+ + 2-Oxoadipate + CoA <-> H+ + NADH + Glutaryl-CoA + CO2  (inside)
   Genes: PDHE3II [TGME49_206470] or PDHE3I [TGME49_305980]
   KEGG R01933

12. 2 3-Hydroxyanthranilate + 4 Oxygen <=> Cinnavalininate + 2 Superoxide + 2 Hydrogen peroxide + 2 H+, EC 1.11.1.21, 1.11.1.6
   4 Oxygen + 2 3-Hydroxyanthranilate <-> 2 H+ + 2 Superoxide + Cinnavalininate + 2 Hydrogen peroxide  (inside)
   Genes: TGME49_232250
   KEGG R02670

Subsystem: Tryptophan metabolism